Lactobacillus fermentum Lf1 (Tjmoutinho/Lactobacillus): Anthocyanin biosynthesis
Organism: Limosilactobacillus fermentum Lf1
6 reactions and 1 gene.
The model file names no subsystems; reactions are grouped by the subsystem or pathway that their identifiers have in BiGG, VMH, KEGG or MetaCyc, so a group may be only a fragment of its pathway.

- 4-Coumaroyl-CoA + Pelargonin <=> CoA + Pelargonidin 3-O-beta-D-glucoside 5-O-(6-coumaroyl-beta-D-glucoside) in the cytosol. hydroxycinnamoyl-CoA:anthocyanidin 3,5-diglucoside 5-O-glucoside-6'''-O-hydroxycinnamoyltransferase (EC 2.3.1.153), encoded by 1318629_._3_._peg_._189.
- Caffeoyl-CoA + Cyanin <=> CoA + Cyanidin 3-glucoside 5-caffeoylglucoside in the cytosol. hydroxycinnamoyl-CoA:anthocyanidin 3,5-diglucoside 5-O-glucoside-6'''-O-hydroxycinnamoyltransferase (EC 2.3.1.153), encoded by 1318629_._3_._peg_._189.
- Caffeoyl-CoA + Delphin <=> CoA + Delphinidin 3-glucoside 5-caffoyl-glucoside in the cytosol. hydroxycinnamoyl-CoA:anthocyanidin 3,5-diglucoside 5-O-glucoside-6'''-O-hydroxycinnamoyltransferase (EC 2.3.1.153), encoded by 1318629_._3_._peg_._189.
- 4-Coumaroyl-CoA + Delphin <=> CoA + Delphinidin 3-O-beta-D-glucoside 5-O-(6-coumaroyl-beta-D-glucoside) in the cytosol. hydroxycinnamoyl-CoA:anthocyanidin 3,5-diglucoside 5-O-glucoside-6'''-O-hydroxycinnamoyltransferase (EC 2.3.1.153), encoded by 1318629_._3_._peg_._189.
- Caffeoyl-CoA + Pelargonin <=> CoA + Pelargonidin 3-glucoside 5-caffeoylglucoside in the cytosol. hydroxycinnamoyl-CoA:anthocyanidin 3,5-diglucoside 5-O-glucoside-6'''-O-hydroxycinnamoyltransferase (EC 2.3.1.153), encoded by 1318629_._3_._peg_._189.
- 4-Coumaroyl-CoA + Cyanin <=> CoA + Cyanidin 3-O-beta-D-glucoside 5-O-(6-coumaroyl-beta-D-glucoside) in the cytosol. hydroxycinnamoyl-CoA:anthocyanidin 3,5-diglucoside 5-O-glucoside-6'''-O-hydroxycinnamoyltransferase (EC 2.3.1.153), encoded by 1318629_._3_._peg_._189.